Ubiquinone and other terpenoid-quinone biosynthesis in Comamonas aquatica CJG
Subsystem of AGORA2 Comamonas aquatica CJG, a genome-scale metabolic model of Comamonas aquatica CJG, version 2.01. It holds 16 reactions and 4 genes.

reaction | equation | compartment | EC | gene rule | PMID
2OMMBOX: oxidoreductase | 2-Octaprenyl-3-methyl-6-methoxy-1,4-benzoquinone + NADPH + O2 → H2O + NADP+ + 2-Octaprenyl-3-methyl-5-hydroxy-6-methoxy-1,4-benzoquinone | cytosol | 1.14.13.- | MA05_RS05475 | -
DMQMT2: 3-demethylubiquinone-9 3-o-methyltransferase | S-Adenosyl-L-methionine + 2-Octaprenyl-3-methyl-5-hydroxy-6-methoxy-1,4-benzoquinone ⇌ S-Adenosyl-L-homocysteine + Ubiquinone-8 | cytosol | 2.1.1.64 | MA05_RS08980 | -
AMMQT7rev: S-adenosylmethione:2-demthylmenaquinone methyltransferase (menaquinone 7), reversed | S-Adenosyl-L-homocysteine + H+ + Menaquinone 7 → 2-Demethylmenaquinone 7 + S-Adenosyl-L-methionine | cytosol | 2.1.1.163 | - | -
DHNAOT7: 1,4-dihydroxy-2-naphthoate polyprenyltransferase | 2-Demethylmenaquinone 7 + CO2 + NADH + Diphosphate → 1,4-Dihydroxy-2-naphthoate + all-trans-Heptaprenyl diphosphate + NAD+ | cytosol | 2.5.1.74 | - | -
DHNAOT4: 1,4-dihydroxy-2-naphthoate octaprenyltransferase | 1,4-Dihydroxy-2-naphthoate + H+ + all-trans-Octaprenyl diphosphate → 2-Demethylmenaquinol 8 + CO2 + Diphosphate | cytosol | 2.5.1.74 | - | -
AMMQLT8: S-adenosylmethione:2-demthylmenaquinole methyltransferase (menaquinone 8) | 2-Demethylmenaquinol 8 + S-Adenosyl-L-methionine → S-Adenosyl-L-homocysteine + H+ + Menaquinol 8 | cytosol | 2.1.1.163 | - | -
DMQMT: 3-Dimethylubiquinonol 3-methyltransferase | 2-Octaprenyl-3-methyl-5-hydroxy-6-methoxy-1,4-benzoquinol + S-Adenosyl-L-methionine → S-Adenosyl-L-homocysteine + H+ + Ubiquinol-8 | cytosol | 2.1.1.64 | - | -
OHPHM: 2-octaprenyl-6-hydroxyphenol methylase | 2-Octaprenyl-6-hydroxyphenol + S-Adenosyl-L-methionine → 2-Octaprenyl-6-methoxyphenol + S-Adenosyl-L-homocysteine + H+ | cytosol | 2.1.1.222, 2.1.1.64 | MA05_RS08980 | -
OMPHHX3: 2-octaprenyl-6-methoxyphenol hydroxylase (anaerobic) | 2-Octaprenyl-6-methoxyphenol + 2 ATP + 3 H2O + NAD+ → 2-Octaprenyl-6-methoxy-1,4-benzoquinol + 2 ADP + 3 H+ + NADH + 2 phosphate | cytosol | 1.14.13.- | - | -
OMBZLM: 2-Octaprenyl-6-methoxy-benzoquinol methylase | 2-Octaprenyl-6-methoxy-1,4-benzoquinol + S-Adenosyl-L-methionine → 2-Octaprenyl-3-methyl-6-methoxy- 1,4-benzoquinol + S-Adenosyl-L-homocysteine + H+ | cytosol | 2.1.1.201 | - | -
OMMBLHX3: 2-Octaprenyl-3-methyl-6-methoxy-1,4-benzoquinol hydroxylase (anaerobic) | 2-Octaprenyl-3-methyl-6-methoxy- 1,4-benzoquinol + 2 ATP + 3 H2O + NAD+ → 2-Octaprenyl-3-methyl-5-hydroxy-6-methoxy-1,4-benzoquinol + 2 ADP + 3 H+ + NADH + 2 phosphate | cytosol | 1.14.13.- | - | -
CHRPL: Chorismate pyruvate lyase | chorismate → 4-hydroxybenzoate + Pyruvate | cytosol | 4.1.3.40 | - | -
HBZOPT: Hydroxybenzoate octaprenyltransferase | 4-hydroxybenzoate + all-trans-Octaprenyl diphosphate → 3-Octaprenyl-4-hydroxybenzoate + Diphosphate | cytosol | 2.5.1.39 | MA05_RS03125 | -
OPHBDC: Octaprenyl-hydroxybenzoate decarboxylase | 3-Octaprenyl-4-hydroxybenzoate + H+ → 2-Octaprenylphenol + CO2 | cytosol | 4.1.1.- | - | -
NOPHMO: R04987 | 2-Octaprenylphenol + H+ + NADPH + O2 → 2-Octaprenyl-6-hydroxyphenol + H2O + NADP+ | cytosol | 1.14.13.- | MA05_RS16260 | -
OPHHX3: 2-Octaprenylphenol hydroxylase (anaerobic) | 2-Octaprenylphenol + 2 ATP + 3 H2O + NAD+ → 2-Octaprenyl-6-hydroxyphenol + 2 ADP + 3 H+ + NADH + 2 phosphate | cytosol | - | - | -